pyrimidine deoxyribonucleotides de novo biosynthesis III in Bilophila wadsworthia ATCC 49260
Subsystem of Generated by homology with MetaCyc database (JunGeng/Microbiota-D3), a genome-scale metabolic model of Bilophila wadsworthia ATCC 49260. It holds 6 reactions and 5 genes.

1. dUDP kinase, EC 2.7.4.6
   ATP + dUDP => ADP + dUTP  (system)
   Genes: ndk

2. dUTP diphosphatase;dUTP pyrophosphohydrolase;deoxyuridine 5'-triphosphate nucleotidohydrolase;deoxyuridine triphosphatase, EC 3.6.1.23, 3.6.1.9
   dUTP + H2O => dUMP + diphosphate + H+  (system)
   Genes: WP_029436656.1

3. thymidylate kinase;dTMP kinase, EC 2.7.4.12, 2.7.4.13, 2.7.4.9
   ATP + dTMP => ADP + dTDP  (system)
   Genes: WP_005028369.1

4. dTDP kinase, EC 2.7.4.6
   ATP + dTDP => ADP + dTTP  (system)
   Genes: ndk or WP_029434915.1

5. CDP reductase, EC 1.17.4.1
   CDP + Red-Thioredoxin => dCDP + Ox-Thioredoxin + H2O  (system)
   Genes: WP_029436818.1

6. dCDP kinase, EC 2.7.4.6
   ATP + dCDP => ADP + dCTP  (system)
   Genes: ndk or WP_029434915.1

Genes: WP_029436656.1, ndk, WP_005028369.1, WP_029434915.1, WP_029436818.1